output_pathwaytools_LF82 (PaulineGHG/aucomana): adenosine ribonucleotides de novo biosynthesis
Organism: an organism or community that the file does not name
3 reactions and 3 genes.

- ATP + AMP ⇌ 2 ADP in the cytosol. adenylate kinase, encoded by LF82_0040.
- GTP + L-aspartate + IMP → 2 H+ + adenylo-succinate + phosphate + GDP in the cytosol. adenylosuccinate synthetase, encoded by LF82_1773.
- adenylo-succinate ⇌ AMP + fumarate in the cytosol. adenylosuccinate lyase, encoded by LF82_1774.

Genes: LF82_0040, LF82_1773, LF82_1774